One subsystem of BOFsensitivity_PA (jdtibochab/sensitivityAnalysis), a genome-scale metabolic model of an organism or community that the file does not name: 3 reactions and 3 genes.

reaction | equation | compartment | EC | gene rule | PMID
malate dehydrogenase, chloroplast | H+ + Nicotinamide adenine dinucleotide - reduced + Oxaloacetate → L-Malate + Nicotinamide adenine dinucleotide | chloroplast | 1.1.1.37 | maker_Scaffold_895-snap-gene-0.40 | -
malate dehydrogenase, mitochondrial | H+ + Nicotinamide adenine dinucleotide - reduced + Oxaloacetate ⇌ L-Malate + Nicotinamide adenine dinucleotide | mitochondrion | 1.1.1.37 | maker_Scaffold_1124-augustus-gene-0.49 | -
malate dehydrogenase (NAD) | H+ + Nicotinamide adenine dinucleotide - reduced + Oxaloacetate ⇌ L-Malate + Nicotinamide adenine dinucleotide | peroxisome | 1.1.1.37 | maker_Scaffold_33-augustus-gene-0.119 | -

Genes: maker_Scaffold_895-snap-gene-0.40, maker_Scaffold_1124-augustus-gene-0.49, maker_Scaffold_33-augustus-gene-0.119

Subsystem: TCA cycle;Carbon fixation;CO2 fixation